KBase model GCF_000218875.1: D-Glutamine and D-glutamate metabolism
Organism: Zymomonas mobilis subsp. pomaceae ATCC 29192
3 reactions and 3 genes.
The model file names no subsystems; reactions are grouped by the subsystem or pathway that their identifiers have in BiGG, VMH, KEGG or MetaCyc, so a group may be only a fragment of its pathway.

1. UDP-N-acetylmuramate:L-alanine ligase (ADP-forming), EC 6.3.2.8
   ATP + L-Alanine + UDP-MurNAc -> ADP + Phosphate + H+ + UDP-N-acetylmuramoyl-L-alanine  (cytosol)
   Genes: ZYMOP_RS02215

2. UDP-N-acetylmuramoyl-L-alanine:D-glutamate ligase(ADP-forming), EC 6.3.2.9
   ATP + D-Glutamate + UDP-N-acetylmuramoyl-L-alanine -> ADP + Phosphate + H+ + UDP-N-acetylmuramoyl-L-alanyl-D-glutamate  (cytosol)
   Genes: ZYMOP_RS02230

3. glutamate racemase, EC 5.1.1.3
   L-Glutamate <-> D-Glutamate  (cytosol)
   Genes: ZYMOP_RS00545

Genes: ZYMOP_RS02215, ZYMOP_RS02230, ZYMOP_RS00545